Metabolic pathways - Pelodiscus sinensis (Chinese soft-shelled turtle) (part 9 of 13)
KEGG pathway pss01100
Organism: Pelodiscus sinensis (Chinese soft-shelled turtle) (Eukaryotes > Animals > Reptiles > Testudines)
The steps and any description are KEGG's general ones. This genome's genes are matched to them by orthology.

[Further reactions]
- Heme <=> Biliverdin. Heme + 3 [Reduced NADPH---hemoprotein reductase] + 3 Oxygen <=> Biliverdin + CO + Fe2+ + 3 [Oxidized NADPH---hemoprotein reductase] + 3 H2O (R00311, EC 1.14.14.18). Catalysed by heme oxygenase 1: HMOX1 (102462727); heme oxygenase 2: HMOX2 (102446230).
- Heme <=> Cytochrome c. Cytochrome c <=> Apocytochrome c + Heme (R02480, EC 4.4.1.17). Catalysed by cytochrome c heme-lyase: HCCS (102456344).
- Heme <=> Heme O. Heme + H2O + trans,trans-Farnesyl diphosphate <=> Heme O + Diphosphate (R07411, EC 2.5.1.141). Catalysed by heme o synthase: COX10 (102449584).
- Heme O <=> Heme A. Heme O + H2O + 2 Acceptor <=> Heme A + 2 Reduced acceptor (R07412, EC 1.17.99.9). Catalysed by heme a synthase: COX15 (102447272).
- L-Proline <=> Hydroxyproline. L-Proline + 2-Oxoglutarate + Oxygen <=> Hydroxyproline + Succinate + CO2 (R01252, EC 1.14.11.2). Catalysed by prolyl 4-hydroxylase: P4HA1 (102449785), P4HA2 (102451448), P4HA3 (102458696).
- Hydroxyproline <=> L-1-Pyrroline-3-hydroxy-5-carboxylate. Hydroxyproline + NAD+ <=> L-1-Pyrroline-3-hydroxy-5-carboxylate + NADH + H+ (R03291, EC 1.5.1.2). Catalysed by pyrroline-5-carboxylate reductase: PYCR1, PYCR3.
- Hydroxyproline <=> L-1-Pyrroline-3-hydroxy-5-carboxylate. Hydroxyproline + NADP+ <=> L-1-Pyrroline-3-hydroxy-5-carboxylate + NADPH + H+ (R03293, EC 1.5.1.2). Catalysed by pyrroline-5-carboxylate reductase: PYCR1, PYCR3.
- alpha-D-Ribose 1-phosphate <=> D-Ribose 5-phosphate (R01057, EC 5.4.2.2, 5.4.2.7). Catalysed by phosphoglucomutase: PGM1; phosphoglucomutase / phosphopentomutase: PGM2.
- UMP <=> UTP. UTP + H2O <=> UMP + Diphosphate (R00662, EC 3.6.1.9, 3.6.1.-). Catalysed by ectonucleotide pyrophosphatase/phosphodiesterase family member 1/3: ENPP1, ENPP3; putative bifunctional nucleoside triphosphate pyrophosphatase / methyltransferase: ASMTL.
- UMP <=> Uridine. UMP + H2O <=> Uridine + Orthophosphate (R00963, EC 3.1.3.5). Catalysed by 5'-nucleotidase: 102444815, NT5C1A, 102445961, NT5C1B, NT5M, 102448214, NT5C2, NT5C; 5'-nucleotidase: NT5E.
- UMP <=> Uridine. UTP + Uridine <=> UDP + UMP (R00967). Catalysed by uridine kinase: UCKL1, UCK1, 102461179, UCK2.
- UMP <=> Uridine. GTP + Uridine <=> GDP + UMP (R00968, EC 2.7.1.48). Catalysed by uridine kinase: UCKL1, UCK1, 102461179, UCK2.
- UMP <=> Uridine. ITP + Uridine <=> IDP + UMP (R00970). Catalysed by uridine kinase: UCKL1, UCK1, 102461179, UCK2.
- UMP <=> Uridine. dGTP + Uridine <=> dGDP + UMP (R01880). Catalysed by uridine kinase: UCKL1, UCK1, 102461179, UCK2.
- UMP <=> Uridine. dTTP + Uridine <=> dTDP + UMP (R02097). Catalysed by uridine kinase: UCKL1, UCK1, 102461179, UCK2.
- UMP <=> Uridine. dCTP + Uridine <=> dCDP + UMP (R02327). Catalysed by uridine kinase: UCKL1, UCK1, 102461179, UCK2.
- UMP <=> Uridine. dUTP + Uridine <=> dUDP + UMP (R02332). Catalysed by uridine kinase: UCKL1, UCK1, 102461179, UCK2.
- Riboflavin <=> FMN. FMN + H2O <=> Riboflavin + Orthophosphate (R00548, EC 3.1.3.2). Catalysed by tartrate-resistant acid phosphatase type 5: ACP5 (102453414); low molecular weight phosphotyrosine protein phosphatase: ACP1; lysosomal acid phosphatase: ACP2 (102461512).
- FAD <=> FMN. FAD + H2O <=> AMP + FMN (R00160, EC 3.6.1.9). Catalysed by ectonucleotide pyrophosphatase/phosphodiesterase family member 1/3: ENPP1, ENPP3.
- Thiamin diphosphate <=> Thiamin monophosphate. Thiamin diphosphate + H2O <=> Thiamin monophosphate + Orthophosphate (R00615, EC 3.6.1.15). Catalysed by nucleoside-triphosphatase: NTPCR.
- Thiamin diphosphate <=> Thiamin triphosphate. Thiamin diphosphate + ADP <=> Thiamin triphosphate + AMP (R11319, EC 2.7.4.3). Catalysed by adenylate kinase: 102447890, AK5, AK1, AK8, AK7, AK2, AK4.
- 1-Phosphatidyl-D-myo-inositol <=> Inositol 1-phosphate. 1-Phosphatidyl-D-myo-inositol + H2O <=> Inositol 1-phosphate + 1,2-Diacyl-sn-glycerol (R03332, EC 3.1.4.11). Catalysed by phosphatidylinositol phospholipase C, gamma-1: PLCG1, 102461099; phosphatidylinositol phospholipase C, delta: PLCD1, PLCD4; phosphatidylinositol phospholipase C, beta: PLCB3, PLCB4, PLCB1, PLCB2; phosphatidylinositol phospholipase C, gamma-2: PLCG2; phosphatidylinositol phospholipase C, epsilon: PLCE1; phosphatidylinositol phospholipase C, zeta: PLCZ1; phosphatidylinositol phospholipase C, eta: PLCH2, PLCH1.
- Inositol 1-phosphate <=> myo-Inositol. Inositol 1-phosphate + H2O <=> myo-Inositol + Orthophosphate (R01185, EC 3.1.3.25). Catalysed by myo-inositol-1(or 4)-monophosphatase: IMPA1, IMPA2.
- myo-Inositol + CDP-diacylglycerol <=> 1-Phosphatidyl-D-myo-inositol. CDP-diacylglycerol + myo-Inositol <=> CMP + 1-Phosphatidyl-D-myo-inositol (R01802, EC 2.7.8.11). Catalysed by CDP-diacylglycerol--inositol 3-phosphatidyltransferase: CDIPT (102461027).
- 1-Phosphatidyl-D-myo-inositol <=> 1-Phosphatidyl-1D-myo-inositol 3-phosphate. ATP + 1-Phosphatidyl-D-myo-inositol <=> ADP + 1-Phosphatidyl-1D-myo-inositol 3-phosphate (R03362, EC 2.7.1.137, 2.7.1.154). Catalysed by phosphatidylinositol 3-kinase: PIK3C3 (102445385); phosphatidylinositol-4-phosphate 3-kinase: PIK3C2B (102449395), PIK3C2A (102453034), PIK3C2G (102462105).
- 1-Phosphatidyl-D-myo-inositol <=> 1-Phosphatidyl-1D-myo-inositol 3-phosphate. 1-Phosphatidyl-1D-myo-inositol 3-phosphate + H2O <=> 1-Phosphatidyl-D-myo-inositol + Orthophosphate (R03363, EC 3.1.3.64, 3.1.3.67). Catalysed by myotubularin: MTM1 (102444590); phosphatidylinositol-3,4,5-trisphosphate 3-phosphatase and dual-specificity protein phosphatase PTEN: PTEN (102443573).
- 1-Phosphatidyl-D-myo-inositol <=> 1-Phosphatidyl-1D-myo-inositol 4-phosphate. 1-Phosphatidyl-1D-myo-inositol 4-phosphate + H2O <=> 1-Phosphatidyl-D-myo-inositol + Orthophosphate (R11680, EC 3.1.3.-). Catalysed by phosphatidylinositol 4-phosphatase: SACM1L (102453450); phosphatidylinositol 4-phosphatase: INPP5F (102463273).
- 1-Phosphatidyl-1D-myo-inositol 4-phosphate <=> 1-Phosphatidyl-D-myo-inositol 4,5-bisphosphate. 1-Phosphatidyl-D-myo-inositol 4,5-bisphosphate + H2O <=> 1-Phosphatidyl-1D-myo-inositol 4-phosphate + Orthophosphate (R04404, EC 3.1.3.36). Catalysed by inositol polyphosphate 5-phosphatase INPP5B/F: INPP5B (102449725), OCRL (102460113); inositol polyphosphate 5-phosphatase INPP5E: INPP5E (102446991); synaptojanin: SYNJ2 (102461279), SYNJ1 (102463325).
- 1-Phosphatidyl-1D-myo-inositol 4-phosphate <=> 1-Phosphatidyl-1D-myo-inositol 3,4-bisphosphate. ATP + 1-Phosphatidyl-1D-myo-inositol 4-phosphate <=> ADP + 1-Phosphatidyl-1D-myo-inositol 3,4-bisphosphate (R05795, EC 2.7.1.154). Catalysed by phosphatidylinositol-4-phosphate 3-kinase: PIK3C2B, PIK3C2A, PIK3C2G.
- 1-Phosphatidyl-1D-myo-inositol 3,4-bisphosphate <=> 1-Phosphatidyl-1D-myo-inositol 3-phosphate. 1-Phosphatidyl-1D-myo-inositol 3,4-bisphosphate + H2O <=> 1-Phosphatidyl-1D-myo-inositol 3-phosphate + Orthophosphate (R07299, EC 3.1.3.66). Catalysed by inositol polyphosphate-4-phosphatase: INPP4B, INPP4A.
- (GlcN)1 (Ino-P)1 <=> 6-(alpha-D-glucosaminyl)-1D-myo-inositol. G00144 + H2O <=> 6-(alpha-D-glucosaminyl)-1D-myo-inositol + Phosphatidate (R06623, EC 3.1.4.50). Catalysed by glycosylphosphatidylinositol phospholipase D: GPLD1 (102448848).
- (GlcN)1 (Ino(acyl)-P)1 (Man)3 (EtN)1 (P)1 <=> (GlcN)1 (Ino(acyl)-P)1 (Man)4 (EtN)1 (P)1. Dolichyl phosphate D-mannose + G00149 <=> Dolichyl phosphate + G00140 (R07129, EC 2.4.1.-). Catalysed by GPI mannosyltransferase 4: PIGZ (102455578).
- (GlcN)1 (Ino(acyl)-P)1 (Man)4 (EtN)1 (P)1 <=> (GlcN)1 (Ino(acyl)-P)1 (Man)4 (EtN)2 (P)2. Phosphatidylethanolamine + G00140 <=> 1,2-Diacyl-sn-glycerol + G00141 (R05923, EC 2.7.-.-). Catalysed by GPI ethanolamine phosphate transferase 2/3 subunit F: PIGF; GPI ethanolamine phosphate transferase 3 subunit O: PIGO.
- (GlcN)1 (Ino(acyl)-P)1 (Man)4 (EtN)2 (P)2 <=> (GlcN)1 (Ino(acyl)-P)1 (Man)4 (EtN)3 (P)3. Phosphatidylethanolamine + G00141 <=> 1,2-Diacyl-sn-glycerol + G00151 (R05924, EC 2.7.-.-). Catalysed by GPI ethanolamine phosphate transferase 2/3 subunit F: PIGF; ethanolamine phosphate transferase 2 subunit G: PIGG.
- Menaquinone <=> Menaquinol. Menaquinone + H+ + NADH <=> Menaquinol + NAD+ (R02964, EC 1.6.5.2). Catalysed by NAD(P)H dehydrogenase (quinone): NQO1 (102455140).
- 2-Polyprenyl-6-methoxyphenol <=> 2-Polyprenyl-6-methoxy-1,4-benzoquinone. 2-Polyprenyl-6-methoxyphenol + Oxygen <=> 2-Polyprenyl-6-methoxy-1,4-benzoquinone + H2O (R08773, EC 1.14.13.-). Catalysed by 4-hydroxy-3-polyprenylbenzoate 5-hydroxylase / 2-methoxy-6-polyprenylphenol 4-hydroxylase: COQ6.
- 2-Polyprenyl-6-methoxy-1,4-benzoquinone <=> 2-Polyprenyl-3-methyl-6-methoxy-1,4-benzoquinone. 2-Polyprenyl-6-methoxy-1,4-benzoquinone + S-Adenosyl-L-methionine <=> 2-Polyprenyl-3-methyl-6-methoxy-1,4-benzoquinone + S-Adenosyl-L-homocysteine (R08774). Catalysed by 2-methoxy-6-polyprenyl-1,4-benzoquinol methylase: COQ5.
- 2-Polyprenyl-3-methyl-6-methoxy-1,4-benzoquinone <=> 2-Polyprenyl-3-methyl-5-hydroxy-6-methoxy-1,4-benzoquinone. 2-Polyprenyl-3-methyl-6-methoxy-1,4-benzoquinone + Reduced acceptor + Oxygen <=> 2-Polyprenyl-3-methyl-5-hydroxy-6-methoxy-1,4-benzoquinone + Acceptor + H2O (R08775, EC 1.14.13.-). Catalysed by 3-demethoxyubiquinol 3-hydroxylase: COQ7.
- UDP-glucose <=> D-Glucose 1-phosphate. UDP-glucose + H2O <=> UMP + D-Glucose 1-phosphate (R00287, EC 3.6.1.9). Catalysed by ectonucleotide pyrophosphatase/phosphodiesterase family member 1/3: ENPP1, ENPP3.
- Sucrose <=> D-Glucose + D-Fructose. Sucrose + H2O <=> D-Fructose + D-Glucose (R00801, EC 3.2.1.20). Catalysed by maltase-glucoamylase: SI; lysosomal alpha-glucosidase: GAA (102459990); neutral alpha-glucosidase C: GANC (102449540).
- D-Glucose 1-phosphate <=> alpha-D-Glucose 1,6-bisphosphate. 3-Phospho-D-glyceroyl phosphate + D-Glucose 1-phosphate <=> 3-Phospho-D-glycerate + alpha-D-Glucose 1,6-bisphosphate (R01660, EC 2.7.1.106). Catalysed by glucose-1,6-bisphosphate synthase: PGM2L1 (102456969).
- alpha,alpha-Trehalose <=> D-Glucose. alpha,alpha-Trehalose + H2O <=> 2 D-Glucose (R00010, EC 3.2.1.28). Catalysed by alpha,alpha-trehalase: TREH (102461546).
- Cellobiose <=> D-Glucose. Cellobiose + H2O <=> 2 D-Glucose (R00306, EC 3.2.1.21). Catalysed by beta-glucosidase: 102451082.
- Cellodextrin <=> Cellobiose. Cellodextrin + (n-2) H2O <=> (n-2) D-Glucose + Cellobiose (R02887, EC 3.2.1.21). Catalysed by beta-glucosidase: 102451082.
- beta-D-Glucoside <=> D-Glucose. beta-D-Glucoside + H2O <=> D-Glucose + ROH (R03527, EC 3.2.1.21). Catalysed by beta-glucosidase: 102451082.
- UDP-glucuronate <=> D-Glucuronate. UDP-glucuronate + H2O <=> UDP + D-Glucuronate (R08615, EC 2.4.1.17). Catalysed by glucuronosyltransferase: 102443979, 102458862, 102459100, 102460451.
- D-Glucuronolactone <=> D-Glucarate. D-Glucuronolactone + NAD+ + 2 H2O <=> D-Glucarate + NADH + H+ (R02957, EC 1.2.1.3). Catalysed by aldehyde dehydrogenase (NAD+): ALDH2, ALDH3A2; aldehyde dehydrogenase family 9 member A1: ALDH9A1; aldehyde dehydrogenase family 7 member A1: ALDH7A1.
- L-Arabitol <=> L-Arabinose. L-Arabitol + NAD+ <=> L-Arabinose + NADH + H+ (R01758, EC 1.1.1.21). Catalysed by aldehyde reductase: 102447223, 102448447.
- L-Arabitol <=> L-Arabinose. L-Arabitol + NADP+ <=> L-Arabinose + NADPH + H+ (R01759, EC 1.1.1.21). Catalysed by aldehyde reductase: 102447223, 102448447.
- (GlcNAc)3 (Man)3 (Asn)1 <=> (GlcNAc)3 (LFuc)1 (Man)3 (Asn)1. GDP-L-fucose + G00014 <=> GDP + G10770 (R09319, EC 2.4.1.68). Catalysed by glycoprotein 6-alpha-L-fucosyltransferase: FUT8.
- (Gal)1 (GlcNAc)3 (LFuc)1 (Man)3 (Asn)1 <=> (Gal)1 (GlcNAc)2 (LFuc)1 (Man)3 (Asn)1. G13057 + H2O <=> N-Acetyl-D-glucosamine + G13058 (R09323, EC 3.2.1.52). Catalysed by hexosaminidase: HEXD (102445753).
- Indole-3-acetaldehyde <=> Indole-3-acetate. Indole-3-acetaldehyde + NAD+ + H2O <=> Indole-3-acetate + NADH + H+ (R02678, EC 1.2.1.3). Catalysed by aldehyde dehydrogenase (NAD+): ALDH2, ALDH3A2; aldehyde dehydrogenase family 9 member A1: ALDH9A1; aldehyde dehydrogenase family 7 member A1: ALDH7A1.
- L-Tryptophan <=> Indolepyruvate. L-Tryptophan + H2O + Oxygen <=> Indolepyruvate + Ammonia + Hydrogen peroxide (R00677, EC 1.4.3.2). Catalysed by L-amino-acid oxidase: 102454164, 102456958, 102457207, 102457453, 102458451, 102461938.
- L-Formylkynurenine <=> Formylanthranilate. L-Formylkynurenine + H2O <=> Formylanthranilate + L-Alanine (R03936, EC 3.7.1.3). Catalysed by kynureninase: KYNU.
- Anthranilate <=> L-Kynurenine. L-Kynurenine + H2O <=> Anthranilate + L-Alanine (R00987, EC 3.7.1.3). Catalysed by kynureninase: KYNU.
- L-Kynurenine <=> 4-(2-Aminophenyl)-2,4-dioxobutanoate. L-Kynurenine + 2-Oxoglutarate <=> 4-(2-Aminophenyl)-2,4-dioxobutanoate + L-Glutamate (R01956, EC 2.6.1.7). Catalysed by kynurenine---oxoglutarate transaminase / cysteine-S-conjugate beta-lyase / glutamine---phenylpyruvate transaminase: KYAT1, KYAT3; kynurenine/2-aminoadipate aminotransferase: 102443615, AADAT.
- 3-Hydroxyanthranilate <=> Cinnavalininate. 2 3-Hydroxyanthranilate + 4 Oxygen <=> Cinnavalininate + 2 Superoxide + 2 Hydrogen peroxide + 2 H+ (R02670, EC 1.11.1.6). Catalysed by catalase: CAT.
- Nicotinate D-ribonucleotide <=> Nicotinate. Nicotinate D-ribonucleotide + Diphosphate + ADP + Orthophosphate <=> Nicotinate + 5-Phospho-alpha-D-ribose 1-diphosphate + ATP + H2O + H+ (R01724, EC 6.3.4.21). Catalysed by nicotinate phosphoribosyltransferase: NAPRT (102461338).
- Nicotinamide <=> 1-Methylnicotinamide. S-Adenosyl-L-methionine + Nicotinamide + H+ <=> S-Adenosyl-L-homocysteine + 1-Methylnicotinamide (R01269, EC 2.1.1.1). Catalysed by nicotinamide N-methyltransferase: 102445023, 102448323, NNMT (102451583).
- 1-Methylnicotinamide <=> N1-Methyl-4-pyridone-5-carboxamide. 1-Methylnicotinamide + Oxygen + H2O <=> N1-Methyl-4-pyridone-5-carboxamide + Hydrogen peroxide + H+ (R04085, EC 1.2.3.1). Catalysed by aldehyde oxidase: AOX1, 102453236.
- 1-Methylnicotinamide <=> N1-Methyl-2-pyridone-5-carboxamide. 1-Methylnicotinamide + Oxygen + H2O <=> N1-Methyl-2-pyridone-5-carboxamide + Hydrogen peroxide + H+ (R08408, EC 1.2.3.1). Catalysed by aldehyde oxidase: AOX1, 102453236.
- Nicotinate D-ribonucleotide <=> Deamino-NAD+. Deamino-NAD+ + H2O <=> AMP + Nicotinate D-ribonucleotide (R03004, EC 3.6.1.22, 3.6.1.9). Catalysed by ectonucleotide pyrophosphatase/phosphodiesterase family member 1/3: ENPP1, ENPP3; NAD+ diphosphatase: NUDT13 (102449231), NUDT12 (102459619).
- Nicotinate D-ribonucleotide <=> Nicotinate D-ribonucleoside. Nicotinate D-ribonucleotide + H2O <=> Nicotinate D-ribonucleoside + Orthophosphate (R03346, EC 3.1.3.5). Catalysed by 5'-nucleotidase: 102444815, NT5C1A, 102445961, NT5C1B, NT5M, 102448214, NT5C2, NT5C; 5'-nucleotidase: NT5E.
- Nicotinate D-ribonucleotide <=> Nicotinate D-ribonucleoside. Nicotinate D-ribonucleotide + ADP <=> Nicotinate D-ribonucleoside + ATP (R03347, EC 2.7.1.173). Catalysed by nicotinamide/nicotinate riboside kinase: NMRK2 (102454022), 102462063.
- NAD+ <=> Nicotinamide. NAD+ + H2O <=> Nicotinamide + ADP-ribose (R00102, EC 3.2.2.6). Catalysed by ADP-ribosyl cyclase 1: CD38 (102444963); ADP-ribosyl cyclase 2: BST1 (102444728); NAD(+) hydrolase SARM1: SARM1 (102451885).
- NAD+ <=> NADP+. ATP + NAD+ <=> ADP + NADP+ (R00104, EC 2.7.1.23). Catalysed by NAD+ kinase: NADK2 (102444662), NADK (102461058).
- NAD+ <=> Nicotinamide. NAD+ + Histone N6-acetyl-L-lysine + H2O <=> Nicotinamide + Histone-L-lysine + O-Acetyl-ADP-ribose + H+ (R10633, EC 2.3.1.286). Catalysed by NAD-dependent protein deacetylase sirtuin 1: SIRT1 (102446525); NAD-dependent protein deacetylase sirtuin 2: SIRT2 (102444070); NAD-dependent protein deacetylase sirtuin 3: SIRT3 (102457485); NAD-dependent protein deacetylase/lipoamidase sirtuin 4: SIRT4 (102459170); NAD-dependent protein deacetylase sirtuin 5: SIRT5 (102463555); NAD-dependent protein deacetylase sirtuin 6: SIRT6 (102457582); NAD-dependent protein deacetylase sirtuin 7: SIRT7 (102456117).
- NAD+ <=> Nicotinamide. NAD+ + Protein N6-acetyl-L-lysine + H2O <=> Nicotinamide + Protein lysine + O-Acetyl-ADP-ribose + H+ (R10634, EC 2.3.1.286). Catalysed by NAD-dependent protein deacetylase sirtuin 1: SIRT1; NAD-dependent protein deacetylase sirtuin 2: SIRT2; NAD-dependent protein deacetylase sirtuin 3: SIRT3; NAD-dependent protein deacetylase/lipoamidase sirtuin 4: SIRT4; NAD-dependent protein deacetylase sirtuin 5: SIRT5; NAD-dependent protein deacetylase sirtuin 6: SIRT6; NAD-dependent protein deacetylase sirtuin 7: SIRT7.
- NAD+ <=> NADP+. NADPH + NAD+ + H+ <=> NADP+ + NADH + H+ (R13176, EC 7.1.1.1). Catalysed by proton-translocating NAD(P)+ transhydrogenase: NNT (102449581), 102453110.
- dGDP <=> dGTP. dGTP + Pyruvate <=> dGDP + Phosphoenolpyruvate (R01858, EC 2.7.1.40). Catalysed by pyruvate kinase: PKM; pyruvate kinase isozymes R/L: PKLR.
- dGDP <=> dGMP. ATP + dGMP <=> ADP + dGDP (R02090, EC 2.7.4.8). Catalysed by guanylate kinase: GUK1.
- dCDP <=> dCMP. ATP + dCMP <=> ADP + dCDP (R01665, EC 2.7.4.14). Catalysed by UMP-CMP kinase: CMPK1; UMP-CMP kinase 2, mitochondrial: CMPK2.
- Links Enzyme N6-(lipoyl)lysine + 4-Methyl-2-oxopentanoate and [Dihydrolipoyllysine-residue (2-methylpropanoyl)transferase] S-(3-methylbutanoyl)dihydrolipoyllysine. 4-Methyl-2-oxopentanoate + Enzyme N6-(lipoyl)lysine <=> [Dihydrolipoyllysine-residue (2-methylpropanoyl)transferase] S-(3-methylbutanoyl)dihydrolipoyllysine + CO2 (R01702, EC 1.2.4.4). Catalysed by 2-oxoisovalerate dehydrogenase E1 component subunit alpha: BCKDHA; 2-oxoisovalerate dehydrogenase E1 component subunit beta: BCKDHB.
- L-Arginine <=> N(omega)-Hydroxyarginine. L-Arginine + Oxygen + NADPH + H+ <=> N(omega)-Hydroxyarginine + NADP+ + H2O (R00558, EC 1.14.13.39). Catalysed by nitric-oxide synthase, brain: NOS1 (102444149); nitric-oxide synthase, inducible: NOS2 (102446334).
- N(omega)-Hydroxyarginine <=> Nitric oxide. NADPH + 2 N(omega)-Hydroxyarginine + 2 Oxygen + H+ <=> NADP+ + 2 Nitric oxide + 2 L-Citrulline + 2 H2O (R00111, EC 1.14.13.39). Catalysed by nitric-oxide synthase, brain: NOS1; nitric-oxide synthase, inducible: NOS2.
- 4-Guanidinobutanoate <=> 4-Aminobutanoate. L-Arginine + 4-Aminobutanoate <=> L-Ornithine + 4-Guanidinobutanoate (R01989, EC 2.1.4.1). Catalysed by glycine amidinotransferase: GATM.
- 4-Aminobutanoate <=> Homocarnosine. ATP + L-Histidine + 4-Aminobutanoate <=> ADP + Orthophosphate + Homocarnosine (R01991, EC 6.3.2.11). Catalysed by carnosine synthase: CARNS1.
- 4-Aminobutanoate <=> Homocarnosine. Homocarnosine + H2O <=> 4-Aminobutanoate + L-Histidine (R01992, EC 3.4.13.18, 3.4.13.20). Catalysed by beta-Ala-His dipeptidase: 102445657; cytosolic nonspecific dipeptidase: CNDP2.
- 4-Guanidinobutanoate <=> 4-Aminobutanoate. 4-Guanidinobutanoate + H2O <=> 4-Aminobutanoate + Urea (R01990, EC 3.5.3.7). Catalysed by taurocyamine/4-guanidinobutanoate/3-guanidinopropanoate hydrolase: 102443768, 102446543.
- D-Arginine <=> 5-Guanidino-2-oxopentanoate. D-Arginine + H2O + Oxygen <=> 5-Guanidino-2-oxopentanoate + Ammonia + Hydrogen peroxide (R02923, EC 1.4.3.3). Catalysed by D-amino-acid oxidase: DAO.
- L-Citrulline <=> L-Arginine. 2 L-Arginine + 4 Oxygen + 3 NADPH + 3 H+ <=> 2 Nitric oxide + 2 L-Citrulline + 3 NADP+ + 4 H2O (R00557, EC 1.14.13.39). Catalysed by nitric-oxide synthase, brain: NOS1; nitric-oxide synthase, inducible: NOS2.
- Pyridoxal phosphate <=> Pyridoxamine phosphate. Pyridoxamine phosphate + H2O + Oxygen <=> Pyridoxal phosphate + Ammonia + Hydrogen peroxide (R00277, EC 1.4.3.5). Catalysed by pyridoxamine 5'-phosphate oxidase: PNPO.
- Pyridoxamine phosphate <=> Pyridoxamine. ATP + Pyridoxamine <=> ADP + Pyridoxamine phosphate (R02493, EC 2.7.1.35). Catalysed by pyridoxine kinase: PDXK.
- Pyridoxamine phosphate <=> Pyridoxamine. Pyridoxamine + Orthophosphate <=> Pyridoxamine phosphate + H2O (R02494, EC 3.1.3.74). Catalysed by pyridoxal phosphatase: PDXP; pyridoxal phosphate phosphatase PHOSPHO2: PHOSPHO2.
- D-Gluconic acid <=> D-Glucono-1,5-lactone. D-Glucono-1,5-lactone + H2O <=> D-Gluconic acid (R01519, EC 3.1.1.17). Catalysed by gluconolactonase: 102453303, 102453557.
- D-Gluconic acid <=> 6-Phospho-D-gluconate. ATP + D-Gluconic acid <=> ADP + 6-Phospho-D-gluconate (R01737, EC 2.7.1.12). Catalysed by gluconokinase: IDNK (102459282).
- Tryptamine <=> Indole-3-acetaldehyde. Tryptamine + H2O + Oxygen <=> Indole-3-acetaldehyde + Ammonia + Hydrogen peroxide (R02173, EC 1.4.3.4). Catalysed by monoamine oxidase: MAOA, 102458176.
- Pregnenolone <=> 3beta-Hydroxypregn-5-en-20-one sulfate. Pregnenolone + Sulfate <=> 3beta-Hydroxypregn-5-en-20-one sulfate + H2O (R08942, EC 3.1.6.2). Catalysed by steryl-sulfatase: STS.
- Pregnenolone <=> 3beta-Hydroxypregn-5-en-20-one sulfate. Pregnenolone + 3'-Phosphoadenylyl sulfate <=> 3beta-Hydroxypregn-5-en-20-one sulfate + Adenosine 3',5'-bisphosphate (R08978, EC 2.8.2.2). Catalysed by alcohol sulfotransferase: 102444110, 102445395, 102445634, 102451084, 102455996, 102459302, 102460158, 106731311.
- 17alpha-Hydroxyprogesterone <=> Androstenedione. 17alpha-Hydroxyprogesterone + [Reduced NADPH---hemoprotein reductase] + Oxygen <=> Androstenedione + Acetate + [Oxidized NADPH---hemoprotein reductase] + H2O (R08518, EC 1.14.14.32). Catalysed by steroid 17alpha-monooxygenase / 17alpha-hydroxyprogesterone deacetylase: CYP17A1.
- 11beta-Hydroxyandrost-4-ene-3,17-dione <=> Adrenosterone. 11beta-Hydroxyandrost-4-ene-3,17-dione + NADP+ <=> Adrenosterone + NADPH + H+ (R04758, EC 1.1.1.146). Catalysed by corticosteroid 11-beta-dehydrogenase isozyme 1: HSD11B1L, 102459148, 102459410, 102459465.
- Androstenedione <=> 5alpha-Androstane-3,17-dione. 5alpha-Androstane-3,17-dione + NADP+ <=> Androstenedione + NADPH + H+ (R10242, EC 1.3.1.22). Catalysed by 3-oxo-5-alpha-steroid 4-dehydrogenase 1: SRD5A1; 3-oxo-5-alpha-steroid 4-dehydrogenase 2: SRD5A2; 3-oxo-5-alpha-steroid 4-dehydrogenase 3 / polyprenol reductase: SRD5A3.
- 5alpha-Androstane-3,17-dione <=> Dihydrotestosterone. 5alpha-Androstane-3,17-dione + NADPH + H+ <=> Dihydrotestosterone + NADP+ (R13220, EC 1.1.1.51, 1.1.1.64). Catalysed by aldo-keto reductase family 1 member C3: 102446010, 102446253, 102446483; testosterone 17beta-dehydrogenase (NADP+): HSD17B3.
- 5alpha-Androstane-3,17-dione <=> Dihydrotestosterone. 5alpha-Androstane-3,17-dione + NADH + H+ <=> Dihydrotestosterone + NAD+ (R13221, EC 1.1.1.51). Catalysed by aldo-keto reductase family 1 member C3: 102446010, 102446253, 102446483.
- Androsterone <=> 5alpha-Androstane-3,17-dione. Androsterone + NAD+ <=> 5alpha-Androstane-3,17-dione + NADH + H+ (R02476, EC 1.1.1.239, 1.1.1.-). Catalysed by 17beta-estradiol 17-dehydrogenase / all-trans-retinol dehydrogenase (NAD+) / 3alpha(17beta)-hydroxysteroid dehydrogenase (NAD+): 102444001, 102454079; 11-cis-retinol dehydrogenase / 3alpha-hydroxysteroid dehydrogenase: RDH5; retinol dehydrogenase / 3alpha-hydroxysteroid dehydrogenase: DHRS9.
- Androsterone <=> Androsterone glucuronide. Androsterone + UDP-glucuronate <=> Androsterone glucuronide + UDP (R02478, EC 2.4.1.17). Catalysed by glucuronosyltransferase: 102443979, 102458862, 102459100, 102460451.
- Progesterone <=> 5beta-Pregnane-3,20-dione. 5beta-Pregnane-3,20-dione + Acceptor <=> Progesterone + Reduced acceptor (R02215, EC 1.3.99.6). Catalysed by 3-oxo-5-beta-steroid 4-dehydrogenase: AKR1D1.
- Progesterone <=> 5beta-Pregnane-3,20-dione. Progesterone + NADPH + H+ <=> 5beta-Pregnane-3,20-dione + NADP+ (R02219, EC 1.3.1.3). Catalysed by 3-oxo-5-beta-steroid 4-dehydrogenase: AKR1D1.
- Dehydroepiandrosterone <=> Dehydroepiandrosterone sulfate. Dehydroepiandrosterone sulfate + H2O <=> Dehydroepiandrosterone + Sulfate (R03404, EC 3.1.6.2). Catalysed by steryl-sulfatase: STS.
- Dehydroepiandrosterone <=> Dehydroepiandrosterone sulfate. 3'-Phosphoadenylyl sulfate + Dehydroepiandrosterone <=> Adenosine 3',5'-bisphosphate + Dehydroepiandrosterone sulfate (R03405, EC 2.8.2.2). Catalysed by alcohol sulfotransferase: 102444110, 102445395, 102445634, 102451084, 102455996, 102459302, 102460158, 106731311.
- Estrone <=> Estradiol-17beta. Estradiol-17beta + NAD+ <=> Estrone + NADH + H+ (R02352, EC 1.1.1.51, 1.1.1.62). Catalysed by 17beta-estradiol 17-dehydrogenase: HSD17B1 (102458050); aldo-keto reductase family 1 member C3: 102446010, 102446253, 102446483; 17beta-estradiol 17-dehydrogenase / very-long-chain 3-oxoacyl-CoA reductase: HSD17B12 (102445815), 112544543; 17beta-estradiol 17-dehydrogenase / 3alpha(17beta)-hydroxysteroid dehydrogenase (NAD+): HSD17B2; 17beta-estradiol 17-dehydrogenase / all-trans-retinol dehydrogenase (NAD+) / 3alpha(17beta)-hydroxysteroid dehydrogenase (NAD+): 102444001, 102454079; 17beta-estradiol 17-dehydrogenase / 3beta-hydroxysteroid 3-dehydrogenase: HSD17B7.
- Estradiol-17beta <=> 19-Oxotestosterone. 19-Oxotestosterone + Oxygen + [Reduced NADPH---hemoprotein reductase] <=> Estradiol-17beta + Formate + [Oxidized NADPH---hemoprotein reductase] + H2O (R03087, EC 1.14.14.14). Catalysed by aromatase: CYP19A1.
- 19-Oxotestosterone <=> 19-Hydroxytestosterone. 19-Hydroxytestosterone + [Reduced NADPH---hemoprotein reductase] + Oxygen <=> 19-Oxotestosterone + [Oxidized NADPH---hemoprotein reductase] + 2 H2O (R04761, EC 1.14.14.14). Catalysed by aromatase: CYP19A1.
- 19-Hydroxytestosterone <=> Testosterone. Testosterone + [Reduced NADPH---hemoprotein reductase] + Oxygen <=> 19-Hydroxytestosterone + [Oxidized NADPH---hemoprotein reductase] + H2O (R02501, EC 1.14.14.14). Catalysed by aromatase: CYP19A1.
- Testosterone <=> Androstenediol. Testosterone + H+ + NADH <=> Androstenediol + NAD+ (R02499, EC 1.1.1.145, 5.3.3.1). Catalysed by 3beta-hydroxy-Delta5-steroid dehydrogenase / steroid Delta-isomerase: 102453952.
- Androstenediol <=> Dehydroepiandrosterone. Androstenediol + NAD+ <=> Dehydroepiandrosterone + NADH + H+ (R03406, EC 1.1.1.51). Catalysed by aldo-keto reductase family 1 member C3: 102446010, 102446253, 102446483.
- Androstenediol <=> Dehydroepiandrosterone. Androstenediol + NADP+ <=> Dehydroepiandrosterone + NADPH + H+ (R03407, EC 1.1.1.51). Catalysed by aldo-keto reductase family 1 member C3: 102446010, 102446253, 102446483.
- Estriol <=> 16alpha-Hydroxyestrone. Estriol + NAD+ <=> 16alpha-Hydroxyestrone + NADH + H+ (R04681, EC 1.1.1.62). Catalysed by 17beta-estradiol 17-dehydrogenase: HSD17B1; 17beta-estradiol 17-dehydrogenase / very-long-chain 3-oxoacyl-CoA reductase: HSD17B12, 112544543; 17beta-estradiol 17-dehydrogenase / 3alpha(17beta)-hydroxysteroid dehydrogenase (NAD+): HSD17B2; 17beta-estradiol 17-dehydrogenase / all-trans-retinol dehydrogenase (NAD+) / 3alpha(17beta)-hydroxysteroid dehydrogenase (NAD+): 102444001, 102454079; 17beta-estradiol 17-dehydrogenase / 3beta-hydroxysteroid 3-dehydrogenase: HSD17B7.
- Estriol <=> 16alpha-Hydroxyestrone. Estriol + NADP+ <=> 16alpha-Hydroxyestrone + NADPH + H+ (R04682, EC 1.1.1.62). Catalysed by 17beta-estradiol 17-dehydrogenase: HSD17B1; 17beta-estradiol 17-dehydrogenase / very-long-chain 3-oxoacyl-CoA reductase: HSD17B12, 112544543; 17beta-estradiol 17-dehydrogenase / 3alpha(17beta)-hydroxysteroid dehydrogenase (NAD+): HSD17B2; 17beta-estradiol 17-dehydrogenase / all-trans-retinol dehydrogenase (NAD+) / 3alpha(17beta)-hydroxysteroid dehydrogenase (NAD+): 102444001, 102454079; 17beta-estradiol 17-dehydrogenase / 3beta-hydroxysteroid 3-dehydrogenase: HSD17B7.
- Estrone <=> Estradiol-17beta. Estradiol-17beta + NADP+ <=> Estrone + NADPH + H+ (R02353, EC 1.1.1.51, 1.1.1.62). Catalysed by 17beta-estradiol 17-dehydrogenase: HSD17B1; aldo-keto reductase family 1 member C3: 102446010, 102446253, 102446483; 17beta-estradiol 17-dehydrogenase / very-long-chain 3-oxoacyl-CoA reductase: HSD17B12, 112544543; 17beta-estradiol 17-dehydrogenase / 3alpha(17beta)-hydroxysteroid dehydrogenase (NAD+): HSD17B2; 17beta-estradiol 17-dehydrogenase / all-trans-retinol dehydrogenase (NAD+) / 3alpha(17beta)-hydroxysteroid dehydrogenase (NAD+): 102444001, 102454079; 17beta-estradiol 17-dehydrogenase / 3beta-hydroxysteroid 3-dehydrogenase: HSD17B7.
- Estrone <=> 16alpha-Hydroxyestrone. Estrone + H+ + Oxygen + NADPH <=> 16alpha-Hydroxyestrone + NADP+ + H2O (R02356, EC 1.14.14.1). Catalysed by cytochrome P450 family 3 subfamily A: 102447293, 102447714.
- Thymidine <=> dTMP. ATP + Thymidine <=> ADP + dTMP (R01567, EC 2.7.1.21). Catalysed by thymidine kinase: TK1 (102446804), TK2 (102454076).
- dTMP <=> dTDP. dTDP + H2O <=> dTMP + Orthophosphate (R02092, EC 3.6.1.5). Catalysed by apyrase: 102445405, 102445643, ENTPD1, ENTPD3, ENTPD8.
- dTDP <=> dTTP. dTTP + H2O <=> dTDP + Orthophosphate (R02095, EC 3.6.1.5). Catalysed by apyrase: 102445405, 102445643, ENTPD1, ENTPD3, ENTPD8.
- dTTP <=> dTMP. dTTP + H2O <=> dTMP + Diphosphate (R11323, EC 3.6.1.9, 3.6.1.-). Catalysed by ectonucleotide pyrophosphatase/phosphodiesterase family member 1/3: ENPP1, ENPP3; putative bifunctional nucleoside triphosphate pyrophosphatase / methyltransferase: ASMTL.
- Thymidine <=> dTMP. dTMP + H2O <=> Thymidine + Orthophosphate (R01569, EC 3.1.3.5, 3.1.3.89). Catalysed by 5'-nucleotidase: 102444815, NT5C1A, 102445961, NT5C1B, NT5M, 102448214, NT5C2, NT5C; 5'-deoxynucleotidase: HDDC2; 5'-nucleotidase: NT5E.
- iGb3-Cer + UDP-N-acetyl-D-galactosamine <=> iGb4-Cer. UDP-N-acetyl-D-galactosamine + iGb3-Cer <=> UDP + iGb4-Cer (R11321, EC 2.4.1.79). Catalysed by galactosylgalactosylglucosylceramide beta-D-acetylgalactosaminyltransferase: B3GALNT1.
- iGb4-Cer + UDP-N-acetyl-D-galactosamine <=> (Gal)2 (GalNAc)2 (Glc)1 (Cer)1. UDP-N-acetyl-D-galactosamine + iGb4-Cer <=> UDP + G02977 (R11322, EC 2.4.1.88). Catalysed by globoside alpha-N-acetylgalactosaminyltransferase: GBGT1 (102455930).
